A KEGG organism pathway
Organism: Klebsiella pneumoniae subsp. pneumoniae NTUH-K2044 (serotype K1) (Prokaryotes > Bacteria > Enterobacteria > Klebsiella)
Derived from the reference map by orthology, which does not show that the pathway is active here.

## Genes
* fimA (KP1_0412): type 1 fimbrial protein precursor [K07345]
* KP1_0597: fimbrial protein [K07345]
* KP1_1401: putative fimbrial-like protein [K07345]
* KP1_2719: putative fimbrial-like protein [K07345]
* fimA (KP1_4244): type 1 fimbrial protein [K07345]
* KP1_4251: putative fimbrial-like protein [K07345]
* mrkA (KP1_4561): type 3 fimbrial protein mrkA precursor [K07345]
* fimA (KP1_4571): type 1 major fimbrial subunit precursor [K07345]

The pathway described above: Shigellosis - Klebsiella pneumoniae subsp. pneumoniae NTUH-K2044 (serotype K1)
KEGG pathway kpu05131
Class: Human Diseases > Infectious disease: bacterial
